AGORA2 Streptococcus mutans NLML9: Transport, extracellular
Organism: Streptococcus mutans NLML9
151 reactions and 109 genes.

reaction | equation | compartment | EC | gene rule | PMID
4-aminobenzoic acid transport via proton symport | 4-Aminobenzoate [extracellular space] + H+ [extracellular space] => 4-Aminobenzoate [cytosol] + H+ [cytosol] | several | - | - | -
Acetaldehyde Reversible Transport | Acetaldehyde [extracellular space] <=> Acetaldehyde [cytosol] | several | - | - | -
N-acetylglucosamine transport via proton symport irreversible | N-acetyl-D-glucosamine [extracellular space] + H+ [extracellular space] => N-acetyl-D-glucosamine [cytosol] + H+ [cytosol] | several | - | - | -
N-Acetyl-D-glucosamine transport via PEP:Pyr PTS | N-acetyl-D-glucosamine [extracellular space] + Phosphoenolpyruvate [cytosol] => N-acetyl-D-glucosamine 6-phosphate(2-) [cytosol] + Pyruvate [cytosol] | several | 2.7.1.69 | SMU72_RS05120 and unknown genes | -
R acetoin diffusion | (R)-Acetoin [extracellular space] <=> (R)-Acetoin [cytosol] | several | - | - | -
acetate transporter | Acetate [extracellular space] <=> Acetate [cytosol] | several | - | - | -
adenine transport in via proton symport | Adenine [extracellular space] + H+ [extracellular space] => Adenine [cytosol] + H+ [cytosol] | several | - | - | -
Adenosylcobalamin transport via ABC system | Adenosylcobalamin [extracellular space] + ATP [cytosol] + H2O [cytosol] => Adenosylcobalamin [cytosol] + ADP [cytosol] + H+ [cytosol] + phosphate [cytosol] | several | - | 857127.3.909_58.peg | -
L-alanyl-L-aspartate transport via ABC system | L-alanyl-L-aspartate [extracellular space] + ATP [cytosol] + H2O [cytosol] => ADP [cytosol] + L-alanyl-L-aspartate [cytosol] + H+ [cytosol] + phosphate [cytosol] | several | - | SMU72_RS01490 or SMU72_RS01480 or SMU72_RS01485 or SMU72_RS01470 | -
L-alanyl-L-glutamine transport via ABC system | L-alanyl-L-glutamine [extracellular space] + ATP [cytosol] + H2O [cytosol] => ADP [cytosol] + L-alanyl-L-glutamine [cytosol] + H+ [cytosol] + phosphate [cytosol] | several | - | SMU72_RS01490 or SMU72_RS01480 or SMU72_RS01485 or SMU72_RS01470 | -
L-alanyl-L-glutamate transport via ABC system | L-alanyl-L-glutamate [extracellular space] + ATP [cytosol] + H2O [cytosol] => ADP [cytosol] + L-alanyl-L-glutamate [cytosol] + H+ [cytosol] + phosphate [cytosol] | several | - | SMU72_RS01490 or SMU72_RS01480 or SMU72_RS01485 or SMU72_RS01470 | -
L-alanylglycine transport via ABC system | L-alanylglycine [extracellular space] + ATP [cytosol] + H2O [cytosol] => ADP [cytosol] + L-alanylglycine [cytosol] + H+ [cytosol] + phosphate [cytosol] | several | - | SMU72_RS01490 or SMU72_RS01480 or SMU72_RS01485 or SMU72_RS01470 | -
L-alanyl-L-histidine transport via ABC system | L-alanyl-L-histidine [extracellular space] + ATP [cytosol] + H2O [cytosol] => ADP [cytosol] + L-alanyl-L-histidine [cytosol] + H+ [cytosol] + phosphate [cytosol] | several | - | SMU72_RS01490 or SMU72_RS01480 or SMU72_RS01485 or SMU72_RS01470 | -
L-alanyl-L-leucine transport via ABC system | L-alanyl-L-leucine [extracellular space] + ATP [cytosol] + H2O [cytosol] => ADP [cytosol] + L-alanyl-L-leucine [cytosol] + H+ [cytosol] + phosphate [cytosol] | several | - | SMU72_RS01490 or SMU72_RS01480 or SMU72_RS01485 or SMU72_RS01470 | -
L-alanyl-L-threonine transport via ABC system | L-alanyl-L-threonine [extracellular space] + ATP [cytosol] + H2O [cytosol] => ADP [cytosol] + L-alanyl-L-threonine [cytosol] + H+ [cytosol] + phosphate [cytosol] | several | - | SMU72_RS01490 or SMU72_RS01480 or SMU72_RS01485 or SMU72_RS01470 | -
L-Alanine Reversible Transport via Proton Symport | L-alanine [extracellular space] + H+ [extracellular space] <=> L-alanine [cytosol] + H+ [cytosol] | several | - | - | -
arbutin transport via PEP:Pyr PTS | Arbutin [extracellular space] + Phosphoenolpyruvate [cytosol] => Arbutin 6-phosphate [cytosol] + Pyruvate [cytosol] | several | - | SMU72_RS04985 and unknown gene and SMU72_RS04985 and SMU72_RS04985 and SMU72_RS05120 | -
L-arabinose transport via ABC system | L-arabinose [extracellular space] + ATP [cytosol] + H2O [cytosol] => ADP [cytosol] + L-arabinose [cytosol] + H+ [cytosol] + phosphate [cytosol] | several | 3.6.3.17 | (SMU72_RS03525 and SMU72_RS03530 and SMU72_RS03520) or (SMU72_RS03225 or SMU72_RS03510) | -
L-arginine transport via ABC system | L-arginine [extracellular space] + ATP [cytosol] + H2O [cytosol] => ADP [cytosol] + L-arginine [cytosol] + H+ [cytosol] + phosphate [cytosol] | several | 3.6.3.21 | 857127.3.1675_30.peg | -
arsenobetaine transport in via ABC system | Arsenobetaine [extracellular space] + ATP [cytosol] + H2O [cytosol] => ADP [cytosol] + Arsenobetaine [cytosol] + H+ [cytosol] + phosphate [cytosol] | several | - | SMU72_RS06085 and SMU72_RS06080 and SMU72_RS06085 | -
L-aspartate reversible transport via proton symport | L-aspartate [extracellular space] + H+ [extracellular space] <=> L-aspartate [cytosol] + H+ [cytosol] | several | - | - | -
Biotin transport via ABC system | ATP [cytosol] + Biotin [extracellular space] + H2O [cytosol] => ADP [cytosol] + Biotin [cytosol] + H+ [cytosol] + phosphate [cytosol] | several | - | 857127.3.1165_16.peg | -
butanesulfonate transport via ABC system | ATP [cytosol] + butanesulfonate [extracellular space] + H2O [cytosol] => ADP [cytosol] + butanesulfonate [cytosol] + H+ [cytosol] + phosphate [cytosol] | several | - | unknown genes and SMU72_RS09535 | -
Benzamide transport via proton symport | Benzamide [extracellular space] + H+ [extracellular space] <=> Benzamide [cytosol] + H+ [cytosol] | several | - | - | -
beta-glucuronidase reaction product export Benzoate | benzoate [cytosol] => benzoate [extracellular space] | several | - | - | -
Calcium transport via proton antiport, irreversible | calcium(2+) [extracellular space] + H+ [cytosol] => calcium(2+) [cytosol] + H+ [extracellular space] | several | - | - | -
cadmium transport out via ABC system | ATP [cytosol] + Cadmium [cytosol] + H2O [cytosol] => ADP [cytosol] + Cadmium [extracellular space] + H+ [cytosol] + phosphate [cytosol] | several | 3.6.3.3, 3.6.3.46 | SMU72_RS02130 | -
cellobiose transport via PEPPyr PTS | cellobiose [extracellular space] + Phosphoenolpyruvate [cytosol] => 6-Phospho-beta-D-glucosyl-(1,4)-D-glucose [cytosol] + Pyruvate [cytosol] | several | - | (SMU72_RS04305 and SMU72_RS04295) or SMU72_RS04285 | -
L-cysteinylglycine transport via ABC system | ATP [cytosol] + L-cysteinylglycine [extracellular space] + H2O [cytosol] => ADP [cytosol] + L-cysteinylglycine [cytosol] + H+ [cytosol] + phosphate [cytosol] | several | - | SMU72_RS01490 or SMU72_RS01480 or SMU72_RS01485 or SMU72_RS01470 | -
choline transport via ABC system | ATP [cytosol] + Choline [extracellular space] + H2O [cytosol] => ADP [cytosol] + Choline [cytosol] + H+ [cytosol] + phosphate [cytosol] | several | - | SMU72_RS09025 and SMU72_RS09010 and SMU72_RS09015 and SMU72_RS09020 | -
Choline ABC transport | ATP [cytosol] + Choline sulfate [extracellular space] + H2O [cytosol] => ADP [cytosol] + Choline sulfate [cytosol] + H+ [cytosol] + phosphate [cytosol] | several | - | SMU72_RS09010 and SMU72_RS09025 and SMU72_RS09015 and SMU72_RS09020 | -
CO2 Transporter via Diffusion | CO2 [extracellular space] <=> CO2 [cytosol] | several | - | - | -
cobalt transport in/out via permease (no H+) | Co2+ [cytosol] <=> Co2+ [extracellular space] | several | - | SMU72_RS05435 | -
L-carnitine transport via ABC system | ATP [cytosol] + L-Carnitine [extracellular space] + H2O [cytosol] => ADP [cytosol] + L-Carnitine [cytosol] + H+ [cytosol] + phosphate [cytosol] | several | - | SMU72_RS09015 and SMU72_RS09020 and SMU72_RS09010 and SMU72_RS09025 | -
Crotono-betaine ABC transport | ATP [cytosol] + crotonobetaine [extracellular space] + H2O [cytosol] => ADP [cytosol] + crotonobetaine [cytosol] + H+ [cytosol] + phosphate [cytosol] | several | - | SMU72_RS06080 and SMU72_RS06085 and SMU72_RS06085 | -
L-cysteine transport via ABC system | ATP [cytosol] + L-cysteine [extracellular space] + H2O [cytosol] => ADP [cytosol] + L-cysteine [cytosol] + H+ [cytosol] + phosphate [cytosol] | several | 3.6.3.21 | 857127.3.1459_19.peg or 857127.3.364_20.peg or 857127.3.365_19.peg | -
diacetyl transport out via proton antiport | Diacetyl [cytosol] + H+ [extracellular space] => Diacetyl [extracellular space] + H+ [cytosol] | several | - | - | -
Gemcitabine (2,2-difluorodeoxycytidine) Purine nucleoside ABC transporter | ATP [cytosol] + Gemcitabine [extracellular space] + H2O [cytosol] => ADP [cytosol] + Gemcitabine [cytosol] + H+ [cytosol] + phosphate [cytosol] | several | - | 857127.3.788_25.peg or 857127.3.789_24.peg or 857127.3.790_23.peg or 857127.3.791_22.peg | -
2,2-Difluorodeoxyuridine export | 2,2-Difluorodeoxyuridine [cytosol] => 2,2-Difluorodeoxyuridine [extracellular space] | several | - | 857127.3.788_25.peg or 857127.3.789_24.peg or 857127.3.790_23.peg or 857127.3.791_22.peg | -
ethanesulfonate transport via ABC system | ATP [cytosol] + ethanesulfonate [extracellular space] + H2O [cytosol] => ADP [cytosol] + ethanesulfonate [cytosol] + H+ [cytosol] + phosphate [cytosol] | several | - | SMU72_RS09535 and unknown genes | -
ethanol reversible transport via proton symport | Ethanol [extracellular space] + H+ [extracellular space] <=> Ethanol [cytosol] + H+ [cytosol] | several | - | - | -
iron (II) transport via ABC system | ATP [cytosol] + Fe2+ [extracellular space] + H2O [cytosol] => ADP [cytosol] + Fe2+ [cytosol] + H+ [cytosol] + phosphate [cytosol] | several | - | SMU72_RS01645 | -
iron (III) transport via ABC system | ATP [cytosol] + Fe3+ [extracellular space] + H2O [cytosol] => ADP [cytosol] + Fe3+ [cytosol] + H+ [cytosol] + phosphate [cytosol] | several | 3.6.3.30 | - | -
Ferrichrome transport via ABC module | ATP [cytosol] + Ferrichrome [extracellular space] + H2O [cytosol] => ADP [cytosol] + Ferrichrome [cytosol] + H+ [cytosol] + phosphate [cytosol] | several | - | unknown gene and SMU72_RS05065 and unknown genes | -
iron (III) dicitrate transport via ABC system | ATP [cytosol] + 2 Citrate [extracellular space] + Fe3+ [extracellular space] + H2O [cytosol] => ADP [cytosol] + 2 Citrate [cytosol] + Fe3+ [cytosol] + H+ [cytosol] + phosphate [cytosol] | several | - | SMU72_RS05060 | -
formate transport via diffusion | Formate [extracellular space] <=> Formate [cytosol] | several | - | - | -
D-fructose transport via PEP:Pyr PTS | D-Fructose [extracellular space] + Phosphoenolpyruvate [cytosol] => D-Fructose 1-phosphate [cytosol] + Pyruvate [cytosol] | several | - | SMU72_RS05120 and unknown gene and SMU72_RS07930 and SMU72_RS07930 and SMU72_RS07930 | -
Transport of D-Fructose via Uniport | D-Fructose [extracellular space] <=> D-Fructose [cytosol] | several | - | - | -
Galactitol transport via PEP:Pyr PTS | galactitol [extracellular space] + Phosphoenolpyruvate [cytosol] => Galactitol 1-phosphate [cytosol] + Pyruvate [cytosol] | several | - | unknown genes and SMU72_RS05120 | -
D-galactose transport via ABC system | ATP [cytosol] + D-Galactose [extracellular space] + H2O [cytosol] => ADP [cytosol] + D-Galactose [cytosol] + H+ [cytosol] + phosphate [cytosol] | several | 3.6.3.17 | - | -
D-glucosamine transport via PEP:Pyr PTS | D-Glucosamine [extracellular space] + Phosphoenolpyruvate [cytosol] => D-Glucosamine 6-phosphate [cytosol] + Pyruvate [cytosol] | several | - | SMU72_RS05120 and unknown gene | -
gbbtn[c] ABC transport | ATP [cytosol] + gamma-butyrobetaine [extracellular space] + H2O [cytosol] => ADP [cytosol] + gamma-butyrobetaine [cytosol] + H+ [cytosol] + phosphate [cytosol] | several | - | SMU72_RS06080 and SMU72_RS06085 and SMU72_RS06085 | -
Glycoaldehydye reversible transport | glycolaldehyde [extracellular space] <=> glycolaldehyde [cytosol] | several | - | - | -
D-glucose transport via ABC system | ATP [cytosol] + D-glucose [extracellular space] + H2O [cytosol] => ADP [cytosol] + D-glucose [cytosol] + H+ [cytosol] + phosphate [cytosol] | several | 3.6.3.17 | (SMU72_RS03520 and SMU72_RS03525 and SMU72_RS03530) or (SMU72_RS03225 or SMU72_RS03510) | -
D-glucose transport via PEP:Pyr PTS | D-glucose [extracellular space] + Phosphoenolpyruvate [cytosol] => D-Glucose 6-phosphate [cytosol] + Pyruvate [cytosol] | several | - | unknown genes and SMU72_RS05120 and unknown gene) or (SMU72_RS02085 and SMU72_RS02085) | -
L-glutamine transport via ABC system | ATP [cytosol] + L-glutamine [extracellular space] + H2O [cytosol] => ADP [cytosol] + L-glutamine [cytosol] + H+ [cytosol] + phosphate [cytosol] | several | 3.6.3.21 | 857127.3.998_25.peg | -
L-glutamate transport via proton symport, reversible | L-glutamate [extracellular space] + H+ [extracellular space] <=> L-glutamate [cytosol] + H+ [cytosol] | several | - | - | -
Glycyl-L-asparagine transport via ABC system | ATP [cytosol] + Glycyl-L-asparagine [extracellular space] + H2O [cytosol] => ADP [cytosol] + Glycyl-L-asparagine [cytosol] + H+ [cytosol] + phosphate [cytosol] | several | - | SMU72_RS01490 or SMU72_RS01480 or SMU72_RS01485 or SMU72_RS01470 | -
Glycyl-L-aspartate transport via ABC system | ATP [cytosol] + Glycyl-L-aspartate [extracellular space] + H2O [cytosol] => ADP [cytosol] + Glycyl-L-aspartate [cytosol] + H+ [cytosol] + phosphate [cytosol] | several | - | SMU72_RS01490 or SMU72_RS01480 or SMU72_RS01485 or SMU72_RS01470 | -
Glycine betaine transport via ABC system | ATP [cytosol] + glycine betaine [extracellular space] + H2O [cytosol] => ADP [cytosol] + glycine betaine [cytosol] + H+ [cytosol] + phosphate [cytosol] | several | - | (SMU72_RS06080 and SMU72_RS06085 and SMU72_RS06085) or (SMU72_RS05920 or SMU72_RS05280) or SMU72_RS05925 or SMU72_RS06080 | -
Gly-Cys ABC transporter | ATP [cytosol] + Gly-Cys [extracellular space] + H2O [cytosol] => ADP [cytosol] + Gly-Cys [cytosol] + H+ [cytosol] + phosphate [cytosol] | several | - | SMU72_RS01490 or SMU72_RS01480 or SMU72_RS01485 or SMU72_RS01470 | -
Glycyl-L-glutamine transport via ABC system | ATP [cytosol] + Glycyl-L-glutamine [extracellular space] + H2O [cytosol] => ADP [cytosol] + Glycyl-L-glutamine [cytosol] + H+ [cytosol] + phosphate [cytosol] | several | - | SMU72_RS01490 or SMU72_RS01480 or SMU72_RS01485 or SMU72_RS01470 | -
Glycyl-L-glutamate transport via ABC system | ATP [cytosol] + Glycyl-L-glutamate [extracellular space] + H2O [cytosol] => ADP [cytosol] + Glycyl-L-glutamate [cytosol] + H+ [cytosol] + phosphate [cytosol] | several | - | SMU72_RS01490 or SMU72_RS01480 or SMU72_RS01485 or SMU72_RS01470 | -
Transport of Glycylleucine by the Apical Pept1 Amino Acid Transporters | Glycylleucine [extracellular space] + H+ [extracellular space] => Glycylleucine [cytosol] + H+ [cytosol] | several | - | SMU72_RS01490 or SMU72_RS01480 or SMU72_RS01485 or SMU72_RS01470 | -
Glycyl-L-methionine transport via ABC system | ATP [cytosol] + Glycyl-L-methionine [extracellular space] + H2O [cytosol] => ADP [cytosol] + Glycyl-L-methionine [cytosol] + H+ [cytosol] + phosphate [cytosol] | several | - | SMU72_RS01490 or SMU72_RS01480 or SMU72_RS01485 or SMU72_RS01470 | -
Glycyl-L-phenylalanine transport via ABC system | ATP [cytosol] + Glycylphenylalanine [extracellular space] + H2O [cytosol] => ADP [cytosol] + Glycylphenylalanine [cytosol] + H+ [cytosol] + phosphate [cytosol] | several | - | SMU72_RS01490 or SMU72_RS01480 or SMU72_RS01485 or SMU72_RS01470 | -
Glycyl-L-proline transport via ABC system | ATP [cytosol] + Glycylproline [extracellular space] + H2O [cytosol] => ADP [cytosol] + Glycylproline [cytosol] + H+ [cytosol] + phosphate [cytosol] | several | - | SMU72_RS01490 or SMU72_RS01480 or SMU72_RS01485 or SMU72_RS01470 | -
Glycyl-L-tyrosine transport via ABC system | ATP [cytosol] + Glycyl-L-tyrosine [extracellular space] + H2O [cytosol] => ADP [cytosol] + Glycyl-L-tyrosine [cytosol] + H+ [cytosol] + phosphate [cytosol] | several | - | SMU72_RS01490 or SMU72_RS01480 or SMU72_RS01485 or SMU72_RS01470 | -
guanine transport in via proton symport | Guanine [extracellular space] + H+ [extracellular space] => Guanine [cytosol] + H+ [cytosol] | several | - | - | -
H2O Transport via Diffusion | H2O [extracellular space] <=> H2O [cytosol] | several | - | - | -
Heme transport via ABC system | ATP [cytosol] + H2O [cytosol] + Protoheme [extracellular space] => ADP [cytosol] + H+ [cytosol] + Protoheme [cytosol] + phosphate [cytosol] | several | 3.6.3.41 | - | -
hexanesulfonate transport via ABC system | ATP [cytosol] + H2O [cytosol] + hexanesulfonate [extracellular space] => ADP [cytosol] + H+ [cytosol] + hexanesulfonate [cytosol] + phosphate [cytosol] | several | - | SMU72_RS09535 and unknown genes | -
Mercury (Hg+2) ABC transporter | ATP [cytosol] + H2O [cytosol] + Hg2+ [cytosol] => ADP [cytosol] + H+ [cytosol] + Hg2+ [extracellular space] + phosphate [cytosol] | several | - | SMU72_RS02130 | -
Transport of L-Histidine by Y+ Transporter | L-histidine [cytosol] <=> L-histidine [extracellular space] | several | - | 857127.3.1729_16.peg | -
Hydroxymethylpyrimidine transport via ABC | 4-Amino-5-hydroxymethyl-2-methylpyrimidine [extracellular space] + ATP [cytosol] + H2O [cytosol] => 4-Amino-5-hydroxymethyl-2-methylpyrimidine [cytosol] + ADP [cytosol] + H+ [cytosol] + phosphate [cytosol] | several | - | 857127.3.262.peg | -
L-isoleucine transport via ABC system | ATP [cytosol] + H2O [cytosol] + L-isoleucine [extracellular space] => ADP [cytosol] + H+ [cytosol] + L-isoleucine [cytosol] + phosphate [cytosol] | several | - | 857127.3.210_24.peg or 857127.3.211_25.peg or 857127.3.212_26.peg or 857127.3.213_23.peg or 857127.3.214_22.peg | -
Inulin import through ABC transport system | ATP [cytosol] + H2O [cytosol] + Chicory inulin [extracellular space] => ADP [cytosol] + H+ [cytosol] + Chicory inulin [cytosol] + phosphate [cytosol] | several | - | - | -
isethionate transport via ABC system | ATP [cytosol] + H2O [cytosol] + Isethionic acid [extracellular space] => ADP [cytosol] + H+ [cytosol] + Isethionic acid [cytosol] + phosphate [cytosol] | several | - | unknown genes and SMU72_RS09535 | -
Lactose transport via PEP:Pyr PTS | Lactose [extracellular space] + Phosphoenolpyruvate [cytosol] => Lactose 6-phosphate [cytosol] + Pyruvate [cytosol] | several | 2.8.3.1 | SMU72_RS00985 or SMU72_RS00980 or SMU72_RS00985 | -
L-cysteate transport via ABC system | L-cysteate(1-) [extracellular space] + ATP [cytosol] + H2O [cytosol] => L-cysteate(1-) [cytosol] + ADP [cytosol] + H+ [cytosol] + phosphate [cytosol] | several | - | SMU72_RS09535 and unknown genes | -
L-leucine transport via ABC system | ATP [cytosol] + H2O [cytosol] + L-leucine [extracellular space] => ADP [cytosol] + H+ [cytosol] + L-leucine [cytosol] + phosphate [cytosol] | several | - | 857127.3.210_24.peg or 857127.3.211_25.peg or 857127.3.212_26.peg or 857127.3.213_23.peg or 857127.3.214_22.peg | -
L-leucine reversible transport via proton symport | H+ [extracellular space] + L-leucine [extracellular space] <=> H+ [cytosol] + L-leucine [cytosol] | several | - | - | -
L-lysine reversible transport via proton symport | H+ [extracellular space] + L-lysine [extracellular space] <=> H+ [cytosol] + L-lysine [cytosol] | several | - | 857127.3.1676_28.peg | -
L-Lactate Reversible Transport via Proton Symport | H+ [extracellular space] + L-lactate [extracellular space] <=> H+ [cytosol] + L-lactate [cytosol] | several | - | - | -
maltohexaose transport via ABC system | ATP [cytosol] + H2O [cytosol] + Maltohexaose [extracellular space] => ADP [cytosol] + H+ [cytosol] + Maltohexaose [cytosol] + phosphate [cytosol] | several | - | SMU72_RS03235 or SMU72_RS03230 or SMU72_RS03240 | -
Maltotriose transport via ABC system | ATP [cytosol] + H2O [cytosol] + maltotriose [extracellular space] => ADP [cytosol] + H+ [cytosol] + maltotriose [cytosol] + phosphate [cytosol] | several | 3.6.3 | SMU72_RS03235 and unknown gene and SMU72_RS03230 and SMU72_RS03240 | -
maltose transport via ABC system | ATP [cytosol] + H2O [cytosol] + Maltose [extracellular space] => ADP [cytosol] + H+ [cytosol] + Maltose [cytosol] + phosphate [cytosol] | several | 3.6.3.19 | (SMU72_RS03520 and SMU72_RS03530 and SMU72_RS03525) or (SMU72_RS03510 or SMU72_RS03225) or (SMU72_RS03235 and SMU72_RS03240 and SMU72_RS03230) | -
maltose transport via PEP:Pyr PTS | Maltose [extracellular space] + Phosphoenolpyruvate [cytosol] => Maltose 6-phosphate [cytosol] + Pyruvate [cytosol] | several | - | unknown gene and SMU72_RS02085 and SMU72_RS05120 and SMU72_RS02085 | -
mannotriose transport via ABC transporter | ATP [cytosol] + H2O [cytosol] + mannotriose (beta-1,4) [extracellular space] => ADP [cytosol] + H+ [cytosol] + mannotriose (beta-1,4) [cytosol] + phosphate [cytosol] | several | - | - | -
mannose transport via ABC transporter | ATP [cytosol] + H2O [cytosol] + D-Mannose [extracellular space] => ADP [cytosol] + H+ [cytosol] + D-Mannose [cytosol] + phosphate [cytosol] | several | - | - | -
D-mannose transport via PEP:Pyr PTS | D-Mannose [extracellular space] + Phosphoenolpyruvate [cytosol] => D-Mannose 6-phosphate [cytosol] + Pyruvate [cytosol] | several | - | SMU72_RS00560 or (SMU72_RS00555 and SMU72_RS00550 and SMU72_RS05120 and (SMU72_RS00550 or SMU72_RS08265) and unknown gene) | -
melibiose transport via ABC system (import) | ATP [cytosol] + H2O [cytosol] + Melibiose [extracellular space] => ADP [cytosol] + H+ [cytosol] + Melibiose [cytosol] + phosphate [cytosol] | several | - | - | -
L-methionyl-L-alanine transport via ABC system | ATP [cytosol] + H2O [cytosol] + L-methionyl-L-alanine [extracellular space] => ADP [cytosol] + H+ [cytosol] + L-methionyl-L-alanine [cytosol] + phosphate [cytosol] | several | - | SMU72_RS01490 or SMU72_RS01480 or SMU72_RS01485 or SMU72_RS01470 | -
D-methionine transport via ABC system | ATP [cytosol] + H2O [cytosol] + D-Methionine [extracellular space] => ADP [cytosol] + H+ [cytosol] + D-Methionine [cytosol] + phosphate [cytosol] | several | - | SMU72_RS02480 and unknown gene and SMU72_RS02465 | -
L-methionine S-oxide transport via ABC system | ATP [cytosol] + H2O [cytosol] + L-Methionine Sulfoxide [extracellular space] => ADP [cytosol] + H+ [cytosol] + L-Methionine Sulfoxide [cytosol] + phosphate [cytosol] | several | - | SMU72_RS02480 and unknown gene and SMU72_RS02465 | -
L-methionine R-oxide transport via ABC system | ATP [cytosol] + H2O [cytosol] + L-methionine-R-sulfoxide [extracellular space] => ADP [cytosol] + H+ [cytosol] + L-methionine-R-sulfoxide [cytosol] + phosphate [cytosol] | several | - | unknown gene and SMU72_RS02480 and SMU72_RS02465 | -
L-methionine transport via ABC system | ATP [cytosol] + H2O [cytosol] + L-methionine [extracellular space] => ADP [cytosol] + H+ [cytosol] + L-methionine [cytosol] + phosphate [cytosol] | several | - | 857127.3.1460_25.peg or 857127.3.1462_23.peg or 857127.3.1466_26.peg or 857127.3.1467_27.peg or 857127.3.1468_28.peg | -
mannitol transport via PEP:Pyr PTS | D-Mannitol [extracellular space] + Phosphoenolpyruvate [cytosol] => D-Mannitol 1-phosphate [cytosol] + Pyruvate [cytosol] | several | - | unknown gene and SMU72_RS05520 and SMU72_RS05530 and SMU72_RS05520 and SMU72_RS05120 | -
manganese transport via ABC system | ATP [cytosol] + H2O [cytosol] + Mn2+ [extracellular space] => ADP [cytosol] + H+ [cytosol] + Mn2+ [cytosol] + phosphate [cytosol] | several | 3.6.3.35 | SMU72_RS04575 and SMU72_RS04570 and SMU72_RS04565 and unknown gene | -
manganese transport in via proton symport | H+ [extracellular space] + Mn2+ [extracellular space] => H+ [cytosol] + Mn2+ [cytosol] | several | - | SMU72_RS06365 | -
MOPS transport via ABC system | ATP [cytosol] + H2O [cytosol] + 3-(n-Morpholino)Propanesulfonic Acid [extracellular space] => ADP [cytosol] + H+ [cytosol] + 3-(n-Morpholino)Propanesulfonic Acid [cytosol] + phosphate [cytosol] | several | - | unknown genes and SMU72_RS09535 | -
methanesulfonate transport via ABC system (periplasm) | ATP [cytosol] + H2O [cytosol] + methanesulfonate [extracellular space] => ADP [cytosol] + H+ [cytosol] + methanesulfonate [cytosol] + phosphate [cytosol] | several | - | unknown genes and SMU72_RS09535 | -
Nicotinic acid transport in via ABC transporter | ATP [cytosol] + H2O [cytosol] + Nicotinate [extracellular space] => ADP [cytosol] + H+ [cytosol] + Nicotinate [cytosol] + phosphate [cytosol] | several | - | 857127.3.490.peg | -
Nicotinamide transport by proton symport reversible | H+ [cytosol] + Nicotinamide [cytosol] <=> H+ [extracellular space] + Nicotinamide [extracellular space] | several | - | - | -
Transport of Ammonium ion | Ammonium [extracellular space] <=> Ammonium [cytosol] | several | 3.2.1.18 | - | -
NMN permease | NMN [extracellular space] => NMN [cytosol] | several | - | 857127.3.988_8.peg | -
O2 transport in via diffusion | O2 [extracellular space] => O2 [cytosol] | several | - | - | -
Lead (Pb+2) ABC transporter | ATP [cytosol] + H2O [cytosol] + Lead [cytosol] => ADP [cytosol] + H+ [cytosol] + Lead [extracellular space] + phosphate [cytosol] | several | - | SMU72_RS02130 | -
phosphate transport via ABC system | ATP [cytosol] + H2O [cytosol] + phosphate [extracellular space] => ADP [cytosol] + H+ [cytosol] + 2 phosphate [cytosol] | several | 3.6.3.27 | SMU72_RS05740 and SMU72_RS05735 and (SMU72_RS05750 or SMU72_RS05755) and SMU72_RS05745 | -
Pantothenate transport via ECF transporter | ATP [cytosol] + H2O [cytosol] + (R)-Pantothenate [extracellular space] => ADP [cytosol] + H+ [cytosol] + phosphate [cytosol] + (R)-Pantothenate [cytosol] | several | - | 857127.3.749.peg | -
L-proline transport via ABC system | ATP [cytosol] + H2O [cytosol] + L-proline [extracellular space] => ADP [cytosol] + H+ [cytosol] + phosphate [cytosol] + L-proline [cytosol] | several | - | (SMU72_RS05920 or SMU72_RS05280) or SMU72_RS05925 | -
Putrescine-ABC transport | ATP [cytosol] + H2O [cytosol] + Putrescine [extracellular space] => ADP [cytosol] + H+ [cytosol] + phosphate [cytosol] + Putrescine [cytosol] | several | 3.6.3.31 | SMU72_RS04960 and SMU72_RS04970 and unknown gene and SMU72_RS04975 and unknown gene and SMU72_RS04965 and unknown gene | -
Pyridoxamine transport via ECF transporter | ATP [cytosol] + H2O [cytosol] + Pyridoxamine [extracellular space] => ADP [cytosol] + H+ [cytosol] + phosphate [cytosol] + Pyridoxamine [cytosol] | several | - | - | -
Pyridoxine transport via ECF transporter | ATP [cytosol] + H2O [cytosol] + Pyridoxine [extracellular space] => ADP [cytosol] + H+ [cytosol] + phosphate [cytosol] + Pyridoxine [cytosol] | several | - | 857127.3.979_17.peg | -
Ubiquinone-8 uptake via ABC transporter | ATP [cytosol] + H2O [cytosol] + Ubiquinone-8 [extracellular space] => ADP [cytosol] + H+ [cytosol] + phosphate [cytosol] + Ubiquinone-8 [cytosol] | several | - | - | -
raffinose transport via ABC system (import) | ATP [cytosol] + H2O [cytosol] + Raffinose [extracellular space] => ADP [cytosol] + H+ [cytosol] + phosphate [cytosol] + Raffinose [cytosol] | several | - | - | -
riboflavin transport in via proton symport reversible | H+ [extracellular space] + Riboflavin [extracellular space] <=> H+ [cytosol] + Riboflavin [cytosol] | several | - | SMU72_RS06950 | -
Riboflavin Transport (ATP Dependent) | ATP [cytosol] + H2O [cytosol] + Riboflavin [extracellular space] => ADP [cytosol] + H+ [cytosol] + phosphate [cytosol] + Riboflavin [cytosol] | several | - | 857127.3.549.peg | -
salicin transport via PEP:Pyr PTS | Phosphoenolpyruvate [cytosol] + Salicin [extracellular space] => Pyruvate [cytosol] + Salicin 6-phosphate [cytosol] | several | - | SMU72_RS05120 and SMU72_RS04985 and SMU72_RS04985 and unknown gene and SMU72_RS04985 | -
D sorbitol transport via PEPPyr PTS | Phosphoenolpyruvate [cytosol] + D-glucitol [extracellular space] => Pyruvate [cytosol] + D-Sorbitol 6-phosphate [cytosol] | several | - | SMU72_RS01775 and SMU72_RS01765 and unknown gene and SMU72_RS01770 and SMU72_RS05120 | -
D sorbitol transport in via proton symport | H+ [extracellular space] + D-glucitol [extracellular space] <=> H+ [cytosol] + D-glucitol [cytosol] | several | - | - | -
L-serine reversible transport via proton symport | H+ [extracellular space] + L-serine [extracellular space] <=> H+ [cytosol] + L-serine [cytosol] | several | - | - | -
sulfate transport in via proton symport | H+ [extracellular space] + sulfate [extracellular space] <=> H+ [cytosol] + sulfate [cytosol] | several | - | - | -
spermidine transport via ABC system | ATP [cytosol] + H2O [cytosol] + Spermidine [extracellular space] => ADP [cytosol] + H+ [cytosol] + phosphate [cytosol] + Spermidine [cytosol] | several | 3.6.3.31 | SMU72_RS04970 and SMU72_RS04960 and SMU72_RS04965 and unknown genes and SMU72_RS04975 and unknown gene | -
stachyose transport via ABC system (import) | ATP [cytosol] + H2O [cytosol] + Stachyose [extracellular space] => ADP [cytosol] + H+ [cytosol] + phosphate [cytosol] + Stachyose [cytosol] | several | - | - | -
Succinate transport via diffusion | Succinate [cytosol] <=> Succinate [extracellular space] | several | - | - | -
sucrose transport via PEP:Pyr PTS | Phosphoenolpyruvate [cytosol] + Sucrose [extracellular space] => Pyruvate [cytosol] + Sucrose 6-phosphate [cytosol] | several | 2.7.1.69 | SMU72_RS05380 and SMU72_RS05120 and SMU72_RS05380 and unknown gene | -
sulfoacetate transport via ABC system | ATP [cytosol] + H2O [cytosol] + sulfoacetate [extracellular space] => ADP [cytosol] + H+ [cytosol] + phosphate [cytosol] + sulfoacetate [cytosol] | several | - | unknown genes and SMU72_RS09535 | -
taurine transport via ABC system | ATP [cytosol] + H2O [cytosol] + Taurine [extracellular space] => ADP [cytosol] + H+ [cytosol] + phosphate [cytosol] + Taurine [cytosol] | several | 3.6.3.36 | unknown genes and SMU72_RS09535 | -
thiamine transport via ABC system | ATP [cytosol] + H2O [cytosol] + Thiamin [extracellular space] => ADP [cytosol] + H+ [cytosol] + phosphate [cytosol] + Thiamin [cytosol] | several | - | 857127.3.911.peg | -
L-threonine reversible transport via proton symport | H+ [extracellular space] + L-threonine [extracellular space] <=> H+ [cytosol] + L-threonine [cytosol] | several | - | - | -
trehalose transport via PEP:Pyr PTS | Phosphoenolpyruvate [cytosol] + Trehalose [extracellular space] => Pyruvate [cytosol] + alpha,alpha-Trehalose 6-phosphate [cytosol] | several | 2.7.1.69 | unknown gene and SMU72_RS02055 and SMU72_RS05120 and SMU72_RS02055 | -
uracil transport in via proton symport reversible | H+ [extracellular space] + uracil [extracellular space] <=> H+ [cytosol] + uracil [cytosol] | several | - | SMU72_RS08000 or WP_002277672.1 | -
L-valine transport via ABC system | ATP [cytosol] + H2O [cytosol] + L-valine [extracellular space] => ADP [cytosol] + H+ [cytosol] + phosphate [cytosol] + L-valine [cytosol] | several | - | 857127.3.210_24.peg or 857127.3.211_25.peg or 857127.3.212_26.peg or 857127.3.213_23.peg or 857127.3.214_22.peg | -
D-xylitol transport via ABC system | ATP [cytosol] + H2O [cytosol] + xylitol [extracellular space] => ADP [cytosol] + H+ [cytosol] + phosphate [cytosol] + xylitol [cytosol] | several | - | - | -
zinc transport via ABC system | ATP [cytosol] + H2O [cytosol] + Zinc [extracellular space] => ADP [cytosol] + H+ [cytosol] + phosphate [cytosol] + Zinc [cytosol] | several | 3.6.3.5 | SMU72_RS09365 and unknown gene and (SMU72_RS07775 or SMU72_RS09370) | -
Major Facilitator(MFS) TCDB:2.A.1.14.6 | Chloride [extracellular space] <=> Chloride [cytosol] | several | - | SMU72_RS07675 or SMU72_RS07670 | -
7-Aminoclonazepam transport, reversible, hypothetical reaction | 7-Aminoclonazepam [extracellular space] <=> 7-Aminoclonazepam [cytosol] | several | - | - | -
7-Amino Nitrozepam transport, reversible, hypothetical reaction | 7-Amino Nitrozepam [extracellular space] <=> 7-Amino Nitrozepam [cytosol] | several | - | - | -
Chloramphenicol transport, reversible, hypothetical reaction | Chloramphenicol [extracellular space] <=> Chloramphenicol [cytosol] | several | - | - | -
Clonazepam transport, reversible, hypothetical reaction | Clonazepam [extracellular space] <=> Clonazepam [cytosol] | several | - | - | -
Nitrosochloramphenicol transport, reversible, hypothetical reaction | Nitrosochloramphenicol [extracellular space] <=> Nitrosochloramphenicol [cytosol] | several | - | - | -
Nitrazepam transport, reversible, hypothetical reaction | Nitrazepam, Benzalin, Neozepam [extracellular space] <=> Nitrazepam, Benzalin, Neozepam [cytosol] | several | - | - | -
Copper transport via ABC system | ATP [cytosol] + Cu2+ [extracellular space] + H2O [cytosol] => ADP [cytosol] + Cu2+ [cytosol] + H+ [cytosol] + phosphate [cytosol] | several | 3.6.3.4 | SMU72_RS07755 or SMU72_RS02130 | -
Copper export via ATPase | ATP [cytosol] + Cu2+ [cytosol] + H2O [cytosol] => ADP [cytosol] + Cu2+ [extracellular space] + H+ [cytosol] + phosphate [cytosol] | several | 3.6.3, 3.6.3.4 | SMU72_RS02130 or SMU72_RS07755 | -
Folate Transport by ABCa11 | ATP [cytosol] + Folate [cytosol] + H2O [cytosol] => ADP [cytosol] + Folate [extracellular space] + H+ [cytosol] + phosphate [cytosol] | several | - | 857127.3.153_27.peg or 857127.3.154_27.peg or 857127.3.175_25.peg | -
Folate transport via ECF transporter | ATP [cytosol] + Folate [extracellular space] + H2O [cytosol] => ADP [cytosol] + Folate [cytosol] + H+ [cytosol] + phosphate [cytosol] | several | - | - | -
potassium transport via uniport reversible (facilitated diffusion) | potassium [extracellular space] <=> potassium [cytosol] | several | - | - | -
potassium proton antiporter irreversible | H+ [extracellular space] + potassium [cytosol] => H+ [cytosol] + potassium [extracellular space] | several | - | SMU72_RS06920 or (SMU72_RS06925 or SMU72_RS03270 or SMU72_RS03265) | -
magnesium transport via ABC system | ATP [cytosol] + H2O [cytosol] + magnesium [extracellular space] => ADP [cytosol] + H+ [cytosol] + magnesium [cytosol] + phosphate [cytosol] | several | 3.6.3.2 | - | -
magnesium transport in/out via permease (no H+) | magnesium [cytosol] <=> magnesium [extracellular space] | several | - | I6L88_RS00540 [WP_002262667.1] or SMU72_RS05435 | -

Genes: SMU72_RS05120, 857127.3.909_58.peg, SMU72_RS01490, SMU72_RS01480, SMU72_RS01485, SMU72_RS01470, SMU72_RS04985, SMU72_RS03525, SMU72_RS03530, SMU72_RS03520, SMU72_RS03225, SMU72_RS03510, 857127.3.1675_30.peg, SMU72_RS06085, SMU72_RS06080, 857127.3.1165_16.peg, SMU72_RS09535, SMU72_RS02130, SMU72_RS04305, SMU72_RS04295, SMU72_RS04285, SMU72_RS09025, SMU72_RS09010, SMU72_RS09015, SMU72_RS09020, SMU72_RS05435, 857127.3.1459_19.peg, 857127.3.364_20.peg, 857127.3.365_19.peg, SMU72_RS07755, 857127.3.788_25.peg, 857127.3.789_24.peg, 857127.3.790_23.peg, 857127.3.791_22.peg, SMU72_RS01645, SMU72_RS05065, SMU72_RS05060, 857127.3.153_27.peg, 857127.3.154_27.peg, 857127.3.175_25.peg, SMU72_RS07930, SMU72_RS02085, 857127.3.998_25.peg, SMU72_RS05920, SMU72_RS05280, SMU72_RS05925, 857127.3.1729_16.peg, 857127.3.262.peg, 857127.3.210_24.peg, 857127.3.211_25.peg, 857127.3.212_26.peg, 857127.3.213_23.peg, 857127.3.214_22.peg, SMU72_RS06920, SMU72_RS06925, SMU72_RS03270, SMU72_RS03265, SMU72_RS00985, SMU72_RS00980, 857127.3.1676_28.peg, SMU72_RS03235, SMU72_RS03230, SMU72_RS03240, SMU72_RS00560, SMU72_RS00555, SMU72_RS00550, SMU72_RS08265, SMU72_RS02480, SMU72_RS02465, 857127.3.1460_25.peg, 857127.3.1462_23.peg, 857127.3.1466_26.peg, 857127.3.1467_27.peg, 857127.3.1468_28.peg, I6L88_RS00540, SMU72_RS05520, SMU72_RS05530, SMU72_RS04575, SMU72_RS04570, SMU72_RS04565, SMU72_RS06365, 857127.3.490.peg, 857127.3.988_8.peg, SMU72_RS05740, SMU72_RS05735, SMU72_RS05750, SMU72_RS05755, SMU72_RS05745, 857127.3.749.peg, SMU72_RS04960, SMU72_RS04970, SMU72_RS04975, SMU72_RS04965, 857127.3.979_17.peg, SMU72_RS06950, 857127.3.549.peg, SMU72_RS01775, SMU72_RS01765, SMU72_RS01770, SMU72_RS05380, 857127.3.911.peg, SMU72_RS02055, SMU72_RS08000, WP_002277672.1, SMU72_RS09365, SMU72_RS07775, SMU72_RS09370, SMU72_RS07675, SMU72_RS07670